One subsystem of metacyc_16_0_correct_with_REVERSE (sthiele/pyasp), a genome-scale metabolic model of an organism or community that the file does not name: 3 reactions.
The model file names no subsystems; reactions are grouped by the subsystem or pathway that their identifiers have in BiGG, VMH, KEGG or MetaCyc, so a group may be only a fragment of its pathway.

reaction | equation | compartment | EC | gene rule | PMID
gamma-L-Glutamyl-L-cysteinyl-glycine:spermidine amidase | glutathionylspermidine: C17H36N6O5S + H2O: H2O <-> glutathione: C10H16N3O6S + spermidine: C7H22N3 | CCO-CYTOSOL | - | - | -
Glutathione:oxygen oxidoreductase | oxygen: O2 + 2 glutathione: C10H16N3O6S <-> glutathione disulfide: C20H30N6O12S2 + hydrogen peroxide: H2O2 | CCO-CYTOSOL | - | - | -
Thiosulfate:thiol sulfurtransferase | thiosulfate: HO3S2 + 2 glutathione: C10H16N3O6S <-> H+: H + sulfite: O3S + hydrogen sulfide: H2S + glutathione disulfide: C20H30N6O12S2 | CCO-CYTOSOL | - | - | -

Subsystem: Glutathione metabolism